workspaceSIIIKEstillAddingMetsAndMBs12thSep (franciscozorrilla/Chalmers-iGEM2018): Glycerolipid metabolism (part 1 of 2)
Organism: an organism or community that the file does not name
253 reactions and 37 genes.

reaction | equation | compartment | EC | gene rule | PMID
aldehyde dehydrogenase (2-methylbutanol, NADP) | 2-methylbutanal + H+ + NADPH → 2-methylbutanol + NADP(+) | system | 1.1.1.-, 1.1.1.2 | KQC41035.1 or KQC42065.1 or KQC44632.1 or KQC45188.1 or KQC45555.1 | -
aldehyde dehydrogenase (acetaldehyde, NADP) | acetaldehyde + H2O + NADP(+) → acetate + 2 H+ + NADPH | system | 1.2.1.4, 1.2.1.5 | KQC40567.1 or KQC40810.1 or KQC41919.1 or KQC41920.1 or KQC44387.1 | -
aldehyde dehydrogenase (indole-3-acetaldehyde, NADP) | H2O + indol-3-ylacetaldehyde + NADP(+) → 2 H+ + indole-3-acetate + NADPH | system | 1.2.1.4, 1.2.1.5 | KQC40567.1 or KQC40810.1 or KQC41919.1 or KQC41920.1 or KQC44387.1 | -
glycerol dehydrogenase (NADP-dependent) | glycerol + NADP(+) → glycerone + H+ + NADPH | system | 1.1.1.156 | KQC41035.1 or KQC42888.1 or KQC44632.1 or KQC45555.1 | -
dihydroxyacetone kinase | ATP + glycerone → ADP + dihydroxyacetone phosphate + H+ | system | 2.7.1.28, 2.7.1.29 | KQC41704.1 or KQC43163.1 | -
dihydroxyacetone phosphate acyltransferase (16:0), ER membrane | dihydroxyacetone phosphate + palmitoyl-CoA → coenzyme A + acylglycerone phosphate (16:0) | system | 2.3.1.15, 2.3.1.42 | KQC42568.1 or KQC45408.1 or KQC45409.1 | -
dihydroxyacetone phosphate acyltransferase (16:1), ER membrane | dihydroxyacetone phosphate + palmitoleoyl-CoA(4-) → coenzyme A + acylglycerone phosphate (16:1) | system | 2.3.1.15, 2.3.1.42 | KQC42568.1 or KQC45408.1 or KQC45409.1 | -
dihydroxyacetone phosphate acyltransferase (18:0), ER membrane | dihydroxyacetone phosphate + stearoyl-CoA → coenzyme A + acylglycerone phosphate (18:0) | system | 2.3.1.15, 2.3.1.42 | KQC42568.1 or KQC45408.1 | -
dihydroxyacetone phosphate acyltransferase (18:1), ER membrane | dihydroxyacetone phosphate + oleoyl-CoA → coenzyme A + acylglycerone phosphate (18:1) | system | 2.3.1.15, 2.3.1.42 | KQC42568.1 or KQC45408.1 | -
aldehyde dehydrogenase (2-phenylethanol, NADP) | H+ + NADPH + phenylacetaldehyde → 2-phenylethanol + NADP(+) | system | 1.1.1.2 | KQC42065.1 or KQC45188.1 | -
aldehyde dehydrogenase (acetylaldehyde, NAD) | acetaldehyde + H2O + NAD → acetate + 2 H+ + NADH | system | 1.2.1.5 | KQC40567.1 or KQC40810.1 or KQC41919.1 or KQC41920.1 or KQC44387.1 | -
aldehyde dehydrogenase (indole-3-acetaldehyde, NAD) | H2O + indol-3-ylacetaldehyde + NAD → 2 H+ + indole-3-acetate + NADH | system | 1.2.1.5 | KQC40567.1 or KQC40810.1 or KQC41919.1 or KQC41920.1 or KQC44387.1 | -
aldehyde dehydrogenase (isoamyl alcohol, NADP) | 3-methylbutanal + H+ + NADPH → isoamylol + NADP(+) | system | 1.1.1.2 | KQC42065.1 or KQC45188.1 | -
aldehyde dehydrogenase (isobutyl alcohol, NADP) | H+ + isobutyraldehyde + NADPH → isobutanol + NADP(+) | system | 1.1.1.2 | KQC42065.1 or KQC45188.1 | -
Aminobutyraldehyde dehydrogenase | 4-aminobutanal + H2O + NAD → gamma-aminobutyrate + 2 H+ + NADH | system | 1.2.1.5 | KQC40567.1 or KQC40810.1 or KQC41919.1 or KQC41920.1 or KQC44387.1 | -
DGPP phosphatase (1-16:0, 2-16:1), vacuolar membrane | H2O + 1,2-diacylglycerol 3-diphosphate (1-16:0, 2-16:1) → H+ + phosphate + phosphatidate (1-16:0, 2-16:1) | system | 3.1.3.-, 3.1.3.4, 3.1.3.81 | KQC44507.1 or KQC44708.1 | -
PA phosphatase (1-16:0, 2-16:1), ER membrane | H2O + phosphatidate (1-16:0, 2-16:1) → phosphate + diglyceride (1-16:0, 2-16:1) | system | 3.1.3.-, 3.1.3.4, 3.1.3.81 | KQC41915.1 or KQC44507.1 or KQC44708.1 | -
diacylglycerol acyltransferase (1-16:0, 2-16:1, 3-16:0), ER membrane | palmitoyl-CoA + diglyceride (1-16:0, 2-16:1) → coenzyme A + triglyceride (1-16:0, 2-16:1, 3-16:0) | system | 2.3.1.20, 2.3.1.22, 2.3.1.26 | KQC40924.1 or KQC41335.1 or KQC45231.1 | -
TAG lipase (1-16:0, 2-16:1, 3-16:0), lipid particle | H2O + triglyceride (1-16:0, 2-16:1, 3-16:0) → H+ + palmitate + diglyceride (1-16:0, 2-16:1) | system | 3.1.1.-, 3.1.1.3 | KQC41069.1 or KQC42058.1 or KQC42546.1 or KQC45218.1 or KQC45605.1 | -
diacylglycerol acyltransferase (1-16:0, 2-16:1, 3-16:1), ER membrane | palmitoleoyl-CoA(4-) + diglyceride (1-16:0, 2-16:1) → coenzyme A + triglyceride (1-16:0, 2-16:1, 3-16:1) | system | 2.3.1.20, 2.3.1.22, 2.3.1.26 | KQC40924.1 or KQC41335.1 or KQC45231.1 | -
PE (1-16:0, 2-16:1) diacylglycerol (1-16:0, 2-16:1) acyltransferase, ER membrane | diglyceride (1-16:0, 2-16:1) + phosphatidylethanolamine (1-16:0, 2-16:1) ⇌ triglyceride (1-16:0, 2-16:1, 3-16:1) + 1-acylglycerophosphoethanolamine (16:0) | system | 2.3.1.158 | KQC41346.1 | -
PE (1-16:1, 2-16:1) diacylglycerol (1-16:0, 2-16:1) acyltransferase, ER membrane | diglyceride (1-16:0, 2-16:1) + phosphatidylethanolamine (1-16:1, 2-16:1) ⇌ triglyceride (1-16:0, 2-16:1, 3-16:1) + 1-acylglycerophosphoethanolamine (16:1) | system | 2.3.1.158 | KQC41346.1 | -
PE (1-18:0, 2-16:1) diacylglycerol (1-16:0, 2-16:1) acyltransferase, ER membrane | diglyceride (1-16:0, 2-16:1) + phosphatidylethanolamine (1-18:0, 2-16:1) ⇌ triglyceride (1-16:0, 2-16:1, 3-16:1) + 1-acylglycerophosphoethanolamine (18:0) | system | 2.3.1.158 | KQC41346.1 | -
PE (1-18:1, 2-16:1) diacylglycerol (1-16:0, 2-16:1) acyltransferase, ER membrane | diglyceride (1-16:0, 2-16:1) + phosphatidylethanolamine (1-18:1, 2-16:1) ⇌ triglyceride (1-16:0, 2-16:1, 3-16:1) + 1-acylglycerophosphoethanolamine (18:1) | system | 2.3.1.158 | KQC41346.1 | -
PC (1-16:0, 2-16:1) diacylglycerol (1-16:0, 2-16:1) acyltransferase, ER membrane | diglyceride (1-16:0, 2-16:1) + phosphatidylcholine (1-16:0, 2-16:1) ⇌ triglyceride (1-16:0, 2-16:1, 3-16:1) + 1-acylglycerophosphocholine (16:0) | system | 2.3.1.158 | KQC41346.1 | -
PC (1-16:1, 2-16:1) diacylglycerol (1-16:0, 2-16:1) acyltransferase, ER membrane | diglyceride (1-16:0, 2-16:1) + phosphatidylcholine (1-16:1, 2-16:1) ⇌ triglyceride (1-16:0, 2-16:1, 3-16:1) + 1-acylglycerophosphocholine (16:1) | system | 2.3.1.158 | KQC41346.1 | -
PC (1-18:0, 2-16:1) diacylglycerol (1-16:0, 2-16:1) acyltransferase, ER membrane | diglyceride (1-16:0, 2-16:1) + phosphatidylcholine (1-18:0, 2-16:1) ⇌ triglyceride (1-16:0, 2-16:1, 3-16:1) + 1-acylglycerophosphocholine (18:0) | system | 2.3.1.158 | KQC41346.1 | -
PC (1-18:1, 2-16:1) diacylglycerol (1-16:0, 2-16:1) acyltransferase, ER membrane | diglyceride (1-16:0, 2-16:1) + phosphatidylcholine (1-18:1, 2-16:1) ⇌ triglyceride (1-16:0, 2-16:1, 3-16:1) + 1-acylglycerophosphocholine (18:1) | system | 2.3.1.158 | KQC41346.1 | -
TAG lipase (1-16:0, 2-16:1, 3-16:1), lipid particle | H2O + triglyceride (1-16:0, 2-16:1, 3-16:1) → H+ + palmitoleate + diglyceride (1-16:0, 2-16:1) | system | 3.1.1.-, 3.1.1.3 | KQC41069.1 or KQC42058.1 or KQC42546.1 or KQC45605.1 | -
diacylglycerol acyltransferase (1-16:0, 2-16:1, 3-18:0), ER membrane | stearoyl-CoA + diglyceride (1-16:0, 2-16:1) → coenzyme A + triglyceride (1-16:0, 2-16:1, 3-18:0) | system | 2.3.1.20, 2.3.1.22, 2.3.1.26 | KQC40924.1 or KQC41335.1 or KQC45231.1 | -
TAG lipase (1-16:0, 2-16:1, 3-18:0), lipid particle | H2O + triglyceride (1-16:0, 2-16:1, 3-18:0) → H+ + stearate + diglyceride (1-16:0, 2-16:1) | system | 3.1.1.-, 3.1.1.3 | KQC41069.1 or KQC42058.1 or KQC42546.1 or KQC45605.1 | -
diacylglycerol acyltransferase (1-16:0, 2-16:1, 3-18:1), ER membrane | oleoyl-CoA + diglyceride (1-16:0, 2-16:1) → coenzyme A + triglyceride (1-16:0, 2-16:1, 3-18:1) | system | 2.3.1.20, 2.3.1.22, 2.3.1.26 | KQC40924.1 or KQC41335.1 or KQC45231.1 | -
PE (1-16:0, 2-18:1) diacylglycerol (1-16:0, 2-16:1) acyltransferase, ER membrane | diglyceride (1-16:0, 2-16:1) + phosphatidylethanolamine (1-16:0, 2-18:1) ⇌ triglyceride (1-16:0, 2-16:1, 3-18:1) + 1-acylglycerophosphoethanolamine (16:0) | system | 2.3.1.158 | KQC41346.1 | -
PE (1-16:1, 2-18:1) diacylglycerol (1-16:0, 2-16:1) acyltransferase, ER membrane | diglyceride (1-16:0, 2-16:1) + phosphatidylethanolamine (1-16:1, 2-18:1) ⇌ triglyceride (1-16:0, 2-16:1, 3-18:1) + 1-acylglycerophosphoethanolamine (16:1) | system | 2.3.1.158 | KQC41346.1 | -
PE (1-18:0, 2-18:1) diacylglycerol (1-16:0, 2-16:1) acyltransferase, ER membrane | diglyceride (1-16:0, 2-16:1) + phosphatidylethanolamine (1-18:0, 2-18:1) ⇌ triglyceride (1-16:0, 2-16:1, 3-18:1) + 1-acylglycerophosphoethanolamine (18:0) | system | 2.3.1.158 | KQC41346.1 | -
PE (1-18:1, 2-18:1) diacylglycerol (1-16:0, 2-16:1) acyltransferase, ER membrane | diglyceride (1-16:0, 2-16:1) + phosphatidylethanolamine (1-18:1, 2-18:1) ⇌ triglyceride (1-16:0, 2-16:1, 3-18:1) + 1-acylglycerophosphoethanolamine (18:1) | system | 2.3.1.158 | KQC41346.1 | -
PC (1-16:0, 2-18:1) diacylglycerol (1-16:0, 2-16:1) acyltransferase, ER membrane | diglyceride (1-16:0, 2-16:1) + phosphatidylcholine (1-16:0, 2-18:1) ⇌ triglyceride (1-16:0, 2-16:1, 3-18:1) + 1-acylglycerophosphocholine (16:0) | system | 2.3.1.158 | KQC41346.1 | -
PC (1-16:1, 2-18:1) diacylglycerol (1-16:0, 2-16:1) acyltransferase, ER membrane | diglyceride (1-16:0, 2-16:1) + phosphatidylcholine (1-16:1, 2-18:1) ⇌ triglyceride (1-16:0, 2-16:1, 3-18:1) + 1-acylglycerophosphocholine (16:1) | system | 2.3.1.158 | KQC41346.1 | -
PC (1-18:0, 2-18:1) diacylglycerol (1-16:0, 2-16:1) acyltransferase, ER membrane | diglyceride (1-16:0, 2-16:1) + phosphatidylcholine (1-18:0, 2-18:1) ⇌ triglyceride (1-16:0, 2-16:1, 3-18:1) + 1-acylglycerophosphocholine (18:0) | system | 2.3.1.158 | KQC41346.1 | -
PC (1-18:1, 2-18:1) diacylglycerol (1-16:0, 2-16:1) acyltransferase, ER membrane | diglyceride (1-16:0, 2-16:1) + phosphatidylcholine (1-18:1, 2-18:1) ⇌ triglyceride (1-16:0, 2-16:1, 3-18:1) + 1-acylglycerophosphocholine (18:1) | system | 2.3.1.158 | KQC41346.1 | -
TAG lipase (1-16:0, 2-16:1, 3-18:1), lipid particle | H2O + triglyceride (1-16:0, 2-16:1, 3-18:1) → H+ + oleate + diglyceride (1-16:0, 2-16:1) | system | 3.1.1.-, 3.1.1.3 | KQC41069.1 or KQC42058.1 or KQC42546.1 or KQC45605.1 | -
DAG lipase (1-16:0, 2-16:1), lipid particle | H2O + diglyceride (1-16:0, 2-16:1) → H+ + palmitoleate + 1-monoglyceride (16:0) | system | 3.1.1.3 | KQC42058.1 | -
MAG lipase (1-16:0), lipid particle | H2O + 1-monoglyceride (16:0) → glycerol + H+ + palmitate | system | 3.1.1.23 | KQC42716.1 | -
glycerol kinase | ATP + glycerol → ADP + glycerol 3-phosphate + H+ | system | 2.7.1.30 | KQC43604.1 | -
glycerol-3-phosphatase | glycerol 3-phosphate + H2O → glycerol + phosphate | system | 3.1.3.21 | KQC43262.1 or KQC43528.1 or KQC43529.1 or KQC44376.1 | -
glycerol-3-phosphate acyltransferase (16:0), ER membrane | glycerol 3-phosphate + palmitoyl-CoA → coenzyme A + 1-acyl-sn-glycerol 3-phosphate (16:0) | system | 2.3.1.15, 2.3.1.42 | KQC42568.1 or KQC45408.1 or KQC45409.1 | -
1-acyl-sn-glycerol-3-phosphate acyltransferase (1-16:0, 2-16:1), ER membrane | palmitoleoyl-CoA(4-) + 1-acyl-sn-glycerol 3-phosphate (16:0) → coenzyme A + phosphatidate (1-16:0, 2-16:1) | system | 2.3.1.23, 2.3.1.51 | KQC40985.1 | -
1-acyl-sn-glycerol-3-phosphate acyltransferase (1-16:0, 2-18:1), ER membrane | oleoyl-CoA + 1-acyl-sn-glycerol 3-phosphate (16:0) → coenzyme A + phosphatidate (1-16:0, 2-18:1) | system | 2.3.1.23, 2.3.1.51, 3.1.1.3 | KQC40985.1 or KQC41069.1 or KQC42546.1 or KQC45008.1 | -
PA phosphatase (1-16:0, 2-18:1), ER membrane | H2O + phosphatidate (1-16:0, 2-18:1) → phosphate + diglyceride (1-16:0, 2-18:1) | system | 3.1.3.-, 3.1.3.4, 3.1.3.81 | KQC41915.1 or KQC44507.1 or KQC44708.1 | -
diacylglycerol acyltransferase (1-16:0, 2-18:1, 3-16:0), ER membrane | palmitoyl-CoA + diglyceride (1-16:0, 2-18:1) → coenzyme A + triglyceride (1-16:0, 2-18:1, 3-16:0) | system | 2.3.1.20, 2.3.1.22, 2.3.1.26 | KQC40924.1 or KQC41335.1 or KQC45231.1 | -
TAG lipase (1-16:0, 2-18:1, 3-16:0), lipid particle | H2O + triglyceride (1-16:0, 2-18:1, 3-16:0) → H+ + palmitate + diglyceride (1-16:0, 2-18:1) | system | 3.1.1.-, 3.1.1.3 | KQC41069.1 or KQC42058.1 or KQC42546.1 or KQC45605.1 | -
diacylglycerol acyltransferase (1-16:0, 2-18:1, 3-16:1), ER membrane | palmitoleoyl-CoA(4-) + diglyceride (1-16:0, 2-18:1) → coenzyme A + triglyceride (1-16:0, 2-18:1, 3-16:1) | system | 2.3.1.20, 2.3.1.22, 2.3.1.26 | KQC40924.1 or KQC41335.1 or KQC45231.1 | -
PE (1-16:0, 2-16:1) diacylglycerol (1-16:0, 2-18:1) acyltransferase, ER membrane | diglyceride (1-16:0, 2-18:1) + phosphatidylethanolamine (1-16:0, 2-16:1) ⇌ triglyceride (1-16:0, 2-18:1, 3-16:1) + 1-acylglycerophosphoethanolamine (16:0) | system | 2.3.1.158 | KQC41346.1 | -
PE (1-16:1, 2-16:1) diacylglycerol (1-16:0, 2-18:1) acyltransferase, ER membrane | diglyceride (1-16:0, 2-18:1) + phosphatidylethanolamine (1-16:1, 2-16:1) ⇌ triglyceride (1-16:0, 2-18:1, 3-16:1) + 1-acylglycerophosphoethanolamine (16:1) | system | 2.3.1.158 | KQC41346.1 | -
PE (1-18:0, 2-16:1) diacylglycerol (1-16:0, 2-18:1) acyltransferase, ER membrane | diglyceride (1-16:0, 2-18:1) + phosphatidylethanolamine (1-18:0, 2-16:1) ⇌ triglyceride (1-16:0, 2-18:1, 3-16:1) + 1-acylglycerophosphoethanolamine (18:0) | system | 2.3.1.158 | KQC41346.1 | -
PE (1-18:1, 2-16:1) diacylglycerol (1-16:0, 2-18:1) acyltransferase, ER membrane | diglyceride (1-16:0, 2-18:1) + phosphatidylethanolamine (1-18:1, 2-16:1) ⇌ triglyceride (1-16:0, 2-18:1, 3-16:1) + 1-acylglycerophosphoethanolamine (18:1) | system | 2.3.1.158 | KQC41346.1 | -
PC (1-16:0, 2-16:1) diacylglycerol (1-16:0, 2-18:1) acyltransferase, ER membrane | diglyceride (1-16:0, 2-18:1) + phosphatidylcholine (1-16:0, 2-16:1) ⇌ triglyceride (1-16:0, 2-18:1, 3-16:1) + 1-acylglycerophosphocholine (16:0) | system | 2.3.1.158 | KQC41346.1 | -
PC (1-16:1, 2-16:1) diacylglycerol (1-16:0, 2-18:1) acyltransferase, ER membrane | diglyceride (1-16:0, 2-18:1) + phosphatidylcholine (1-16:1, 2-16:1) ⇌ triglyceride (1-16:0, 2-18:1, 3-16:1) + 1-acylglycerophosphocholine (16:1) | system | 2.3.1.158 | KQC41346.1 | -
PC (1-18:0, 2-16:1) diacylglycerol (1-16:0, 2-18:1) acyltransferase, ER membrane | diglyceride (1-16:0, 2-18:1) + phosphatidylcholine (1-18:0, 2-16:1) ⇌ triglyceride (1-16:0, 2-18:1, 3-16:1) + 1-acylglycerophosphocholine (18:0) | system | 2.3.1.158 | KQC41346.1 | -
PC (1-18:1, 2-16:1) diacylglycerol (1-16:0, 2-18:1) acyltransferase, ER membrane | diglyceride (1-16:0, 2-18:1) + phosphatidylcholine (1-18:1, 2-16:1) ⇌ triglyceride (1-16:0, 2-18:1, 3-16:1) + 1-acylglycerophosphocholine (18:1) | system | 2.3.1.158 | KQC41346.1 | -
TAG lipase (1-16:0, 2-18:1, 3-16:1), lipid particle | H2O + triglyceride (1-16:0, 2-18:1, 3-16:1) → H+ + palmitoleate + diglyceride (1-16:0, 2-18:1) | system | 3.1.1.-, 3.1.1.3 | KQC41069.1 or KQC42058.1 or KQC42546.1 or KQC45605.1 | -
diacylglycerol acyltransferase (1-16:0, 2-18:1, 3-18:0), ER membrane | stearoyl-CoA + diglyceride (1-16:0, 2-18:1) → coenzyme A + triglyceride (1-16:0, 2-18:1, 3-18:0) | system | 2.3.1.20, 2.3.1.22, 2.3.1.26 | KQC40924.1 or KQC41335.1 or KQC45231.1 | -
TAG lipase (1-16:0, 2-18:1, 3-18:0), lipid particle | H2O + triglyceride (1-16:0, 2-18:1, 3-18:0) → H+ + stearate + diglyceride (1-16:0, 2-18:1) | system | 3.1.1.-, 3.1.1.3 | KQC41069.1 or KQC42058.1 or KQC42546.1 or KQC45605.1 | -
diacylglycerol acyltransferase (1-16:0, 2-18:1, 3-18:1), ER membrane | oleoyl-CoA + diglyceride (1-16:0, 2-18:1) → coenzyme A + triglyceride (1-16:0, 2-18:1, 3-18:1) | system | 2.3.1.20, 2.3.1.22, 2.3.1.26 | KQC40924.1 or KQC41335.1 or KQC45231.1 | -
PE (1-16:0, 2-18:1) diacylglycerol (1-16:0, 2-18:1) acyltransferase, ER membrane | diglyceride (1-16:0, 2-18:1) + phosphatidylethanolamine (1-16:0, 2-18:1) ⇌ triglyceride (1-16:0, 2-18:1, 3-18:1) + 1-acylglycerophosphoethanolamine (16:0) | system | 2.3.1.158 | KQC41346.1 | -
PE (1-16:1, 2-18:1) diacylglycerol (1-16:0, 2-18:1) acyltransferase, ER membrane | diglyceride (1-16:0, 2-18:1) + phosphatidylethanolamine (1-16:1, 2-18:1) ⇌ triglyceride (1-16:0, 2-18:1, 3-18:1) + 1-acylglycerophosphoethanolamine (16:1) | system | 2.3.1.158 | KQC41346.1 | -
PE (1-18:0, 2-18:1) diacylglycerol (1-16:0, 2-18:1) acyltransferase, ER membrane | diglyceride (1-16:0, 2-18:1) + phosphatidylethanolamine (1-18:0, 2-18:1) ⇌ triglyceride (1-16:0, 2-18:1, 3-18:1) + 1-acylglycerophosphoethanolamine (18:0) | system | 2.3.1.158 | KQC41346.1 | -
PE (1-18:1, 2-18:1) diacylglycerol (1-16:0, 2-18:1) acyltransferase, ER membrane | diglyceride (1-16:0, 2-18:1) + phosphatidylethanolamine (1-18:1, 2-18:1) ⇌ triglyceride (1-16:0, 2-18:1, 3-18:1) + 1-acylglycerophosphoethanolamine (18:1) | system | 2.3.1.158 | KQC41346.1 | -
PC (1-16:0, 2-18:1) diacylglycerol (1-16:0, 2-18:1) acyltransferase, ER membrane | diglyceride (1-16:0, 2-18:1) + phosphatidylcholine (1-16:0, 2-18:1) ⇌ triglyceride (1-16:0, 2-18:1, 3-18:1) + 1-acylglycerophosphocholine (16:0) | system | 2.3.1.158 | KQC41346.1 | -
PC (1-16:1, 2-18:1) diacylglycerol (1-16:0, 2-18:1) acyltransferase, ER membrane | diglyceride (1-16:0, 2-18:1) + phosphatidylcholine (1-16:1, 2-18:1) ⇌ triglyceride (1-16:0, 2-18:1, 3-18:1) + 1-acylglycerophosphocholine (16:1) | system | 2.3.1.158 | KQC41346.1 | -
PC (1-18:0, 2-18:1) diacylglycerol (1-16:0, 2-18:1) acyltransferase, ER membrane | diglyceride (1-16:0, 2-18:1) + phosphatidylcholine (1-18:0, 2-18:1) ⇌ triglyceride (1-16:0, 2-18:1, 3-18:1) + 1-acylglycerophosphocholine (18:0) | system | 2.3.1.158 | KQC41346.1 | -
PC (1-18:1, 2-18:1) diacylglycerol (1-16:0, 2-18:1) acyltransferase, ER membrane | diglyceride (1-16:0, 2-18:1) + phosphatidylcholine (1-18:1, 2-18:1) ⇌ triglyceride (1-16:0, 2-18:1, 3-18:1) + 1-acylglycerophosphocholine (18:1) | system | 2.3.1.158 | KQC41346.1 | -
TAG lipase (1-16:0, 2-18:1, 3-18:1), lipid particle | H2O + triglyceride (1-16:0, 2-18:1, 3-18:1) → H+ + oleate + diglyceride (1-16:0, 2-18:1) | system | 3.1.1.-, 3.1.1.3 | KQC41069.1 or KQC42058.1 or KQC42546.1 or KQC45605.1 | -
DAG lipase (1-16:0, 2-18:1), lipid particle | H2O + diglyceride (1-16:0, 2-18:1) → H+ + oleate + 1-monoglyceride (16:0) | system | 3.1.1.3 | KQC42058.1 or KQC44918.1 | -
PC (1-18:1, 2-16:1) diacylglycerol (1-16:1, 2-16:1) acyltransferase, ER membrane | diglyceride (1-16:1, 2-16:1) + phosphatidylcholine (1-18:1, 2-16:1) ⇌ triglyceride (1-16:1, 2-16:1, 3-16:1) + 1-acylglycerophosphocholine (18:1) | system | 2.3.1.158 | KQC41346.1 | -
PE (1-16:0, 2-16:1) diacylglycerol (1-16:1, 2-16:1) acyltransferase, ER membrane | diglyceride (1-16:1, 2-16:1) + phosphatidylethanolamine (1-16:0, 2-16:1) ⇌ triglyceride (1-16:1, 2-16:1, 3-16:1) + 1-acylglycerophosphoethanolamine (16:0) | system | 2.3.1.158 | KQC41346.1 | -
PE (1-16:1, 2-16:1) diacylglycerol (1-16:1, 2-16:1) acyltransferase, ER membrane | diglyceride (1-16:1, 2-16:1) + phosphatidylethanolamine (1-16:1, 2-16:1) ⇌ triglyceride (1-16:1, 2-16:1, 3-16:1) + 1-acylglycerophosphoethanolamine (16:1) | system | 2.3.1.158 | KQC41346.1 | -
PE (1-18:0, 2-16:1) diacylglycerol (1-16:1, 2-16:1) acyltransferase, ER membrane | diglyceride (1-16:1, 2-16:1) + phosphatidylethanolamine (1-18:0, 2-16:1) ⇌ triglyceride (1-16:1, 2-16:1, 3-16:1) + 1-acylglycerophosphoethanolamine (18:0) | system | 2.3.1.158 | KQC41346.1 | -
PE (1-18:1, 2-16:1) diacylglycerol (1-16:1, 2-16:1) acyltransferase, ER membrane | diglyceride (1-16:1, 2-16:1) + phosphatidylethanolamine (1-18:1, 2-16:1) ⇌ triglyceride (1-16:1, 2-16:1, 3-16:1) + 1-acylglycerophosphoethanolamine (18:1) | system | 2.3.1.158 | KQC41346.1 | -
PC (1-16:0, 2-16:1) diacylglycerol (1-16:1, 2-16:1) acyltransferase, ER membrane | diglyceride (1-16:1, 2-16:1) + phosphatidylcholine (1-16:0, 2-16:1) ⇌ triglyceride (1-16:1, 2-16:1, 3-16:1) + 1-acylglycerophosphocholine (16:0) | system | 2.3.1.158 | KQC41346.1 | -
PC (1-16:1, 2-16:1) diacylglycerol (1-16:1, 2-16:1) acyltransferase, ER membrane | diglyceride (1-16:1, 2-16:1) + phosphatidylcholine (1-16:1, 2-16:1) ⇌ triglyceride (1-16:1, 2-16:1, 3-16:1) + 1-acylglycerophosphocholine (16:1) | system | 2.3.1.158 | KQC41346.1 | -
PC (1-18:0, 2-16:1) diacylglycerol (1-16:1, 2-16:1) acyltransferase, ER membrane | diglyceride (1-16:1, 2-16:1) + phosphatidylcholine (1-18:0, 2-16:1) ⇌ triglyceride (1-16:1, 2-16:1, 3-16:1) + 1-acylglycerophosphocholine (18:0) | system | 2.3.1.158 | KQC41346.1 | -
TAG lipase (1-16:1, 2-16:1, 3-16:1), lipid particle | H2O + triglyceride (1-16:1, 2-16:1, 3-16:1) → H+ + palmitoleate + diglyceride (1-16:1, 2-16:1) | system | 3.1.1.-, 3.1.1.3 | KQC41069.1 or KQC42058.1 or KQC42546.1 or KQC45605.1 | -
diacylglycerol acyltransferase (1-16:1, 2-16:1, 3-16:0), ER membrane | palmitoyl-CoA + diglyceride (1-16:1, 2-16:1) → coenzyme A + triglyceride (1-16:1, 2-16:1, 3-16:0) | system | 2.3.1.20, 2.3.1.22, 2.3.1.26 | KQC40924.1 or KQC41335.1 or KQC45231.1 | -
TAG lipase (1-16:1, 2-16:1, 3-16:0), lipid particle | H2O + triglyceride (1-16:1, 2-16:1, 3-16:0) → H+ + palmitate + diglyceride (1-16:1, 2-16:1) | system | 3.1.1.-, 3.1.1.3 | KQC41069.1 or KQC42058.1 or KQC42546.1 or KQC45605.1 | -
diacylglycerol acyltransferase (1-16:1, 2-16:1, 3-16:1), ER membrane | palmitoleoyl-CoA(4-) + diglyceride (1-16:1, 2-16:1) → coenzyme A + triglyceride (1-16:1, 2-16:1, 3-16:1) | system | 2.3.1.20, 2.3.1.22, 2.3.1.26 | KQC40924.1 or KQC41335.1 or KQC45231.1 | -
diacylglycerol acyltransferase (1-16:1, 2-16:1, 3-18:0), ER membrane | stearoyl-CoA + diglyceride (1-16:1, 2-16:1) → coenzyme A + triglyceride (1-16:1, 2-16:1, 3-18:0) | system | 2.3.1.20, 2.3.1.22, 2.3.1.26 | KQC40924.1 or KQC41335.1 or KQC45231.1 | -
TAG lipase (1-16:1, 2-16:1, 3-18:0), lipid particle | H2O + triglyceride (1-16:1, 2-16:1, 3-18:0) → H+ + stearate + diglyceride (1-16:1, 2-16:1) | system | 3.1.1.-, 3.1.1.3 | KQC41069.1 or KQC42058.1 or KQC42546.1 or KQC45605.1 | -
diacylglycerol acyltransferase (1-16:1, 2-16:1, 3-18:1), ER membrane | oleoyl-CoA + diglyceride (1-16:1, 2-16:1) → coenzyme A + triglyceride (1-16:1, 2-16:1, 3-18:1) | system | 2.3.1.20, 2.3.1.22, 2.3.1.26 | KQC40924.1 or KQC41335.1 or KQC45231.1 | -
PE (1-16:0, 2-18:1) diacylglycerol (1-16:1, 2-16:1) acyltransferase, ER membrane | diglyceride (1-16:1, 2-16:1) + phosphatidylethanolamine (1-16:0, 2-18:1) ⇌ triglyceride (1-16:1, 2-16:1, 3-18:1) + 1-acylglycerophosphoethanolamine (16:0) | system | 2.3.1.158 | KQC41346.1 | -
PE (1-16:1, 2-18:1) diacylglycerol (1-16:1, 2-16:1) acyltransferase, ER membrane | diglyceride (1-16:1, 2-16:1) + phosphatidylethanolamine (1-16:1, 2-18:1) ⇌ triglyceride (1-16:1, 2-16:1, 3-18:1) + 1-acylglycerophosphoethanolamine (16:1) | system | 2.3.1.158 | KQC41346.1 | -
PE (1-18:0, 2-18:1) diacylglycerol (1-16:1, 2-16:1) acyltransferase, ER membrane | diglyceride (1-16:1, 2-16:1) + phosphatidylethanolamine (1-18:0, 2-18:1) ⇌ triglyceride (1-16:1, 2-16:1, 3-18:1) + 1-acylglycerophosphoethanolamine (18:0) | system | 2.3.1.158 | KQC41346.1 | -
PE (1-18:1, 2-18:1) diacylglycerol (1-16:1, 2-16:1) acyltransferase, ER membrane | diglyceride (1-16:1, 2-16:1) + phosphatidylethanolamine (1-18:1, 2-18:1) ⇌ triglyceride (1-16:1, 2-16:1, 3-18:1) + 1-acylglycerophosphoethanolamine (18:1) | system | 2.3.1.158 | KQC41346.1 | -
PC (1-16:0, 2-18:1) diacylglycerol (1-16:1, 2-16:1) acyltransferase, ER membrane | diglyceride (1-16:1, 2-16:1) + phosphatidylcholine (1-16:0, 2-18:1) ⇌ triglyceride (1-16:1, 2-16:1, 3-18:1) + 1-acylglycerophosphocholine (16:0) | system | 2.3.1.158 | KQC41346.1 | -
PC (1-16:1, 2-18:1) diacylglycerol (1-16:1, 2-16:1) acyltransferase, ER membrane | diglyceride (1-16:1, 2-16:1) + phosphatidylcholine (1-16:1, 2-18:1) ⇌ triglyceride (1-16:1, 2-16:1, 3-18:1) + 1-acylglycerophosphocholine (16:1) | system | 2.3.1.158 | KQC41346.1 | -
PC (1-18:0, 2-18:1) diacylglycerol (1-16:1, 2-16:1) acyltransferase, ER membrane | diglyceride (1-16:1, 2-16:1) + phosphatidylcholine (1-18:0, 2-18:1) ⇌ triglyceride (1-16:1, 2-16:1, 3-18:1) + 1-acylglycerophosphocholine (18:0) | system | 2.3.1.158 | KQC41346.1 | -
PC (1-18:1, 2-18:1) diacylglycerol (1-16:1, 2-16:1) acyltransferase, ER membrane | diglyceride (1-16:1, 2-16:1) + phosphatidylcholine (1-18:1, 2-18:1) ⇌ triglyceride (1-16:1, 2-16:1, 3-18:1) + 1-acylglycerophosphocholine (18:1) | system | 2.3.1.158 | KQC41346.1 | -
TAG lipase (1-16:1, 2-16:1, 3-18:1), lipid particle | H2O + triglyceride (1-16:1, 2-16:1, 3-18:1) → H+ + oleate + diglyceride (1-16:1, 2-16:1) | system | 3.1.1.-, 3.1.1.3 | KQC41069.1 or KQC42058.1 or KQC42546.1 or KQC45605.1 | -
DAG lipase (1-16:1, 2-16:1), lipid particle | H2O + diglyceride (1-16:1, 2-16:1) → H+ + palmitoleate + 1-monoglyceride (16:1) | system | 3.1.1.3 | KQC42058.1 or KQC45218.1 | -
MAG lipase (1-16:1), lipid particle | H2O + 1-monoglyceride (16:1) → glycerol + H+ + palmitoleate | system | 3.1.1.23 | KQC42716.1 | -
PC (1-18:1, 2-16:1) diacylglycerol (1-18:0, 2-16:1) acyltransferase, ER membrane | diglyceride (1-18:0, 2-16:1) + phosphatidylcholine (1-18:1, 2-16:1) ⇌ triglyceride (1-18:0, 2-16:1, 3-16:1) + 1-acylglycerophosphocholine (18:1) | system | 2.3.1.158 | KQC41346.1 | -
PE (1-16:0, 2-16:1) diacylglycerol (1-18:0, 2-16:1) acyltransferase, ER membrane | diglyceride (1-18:0, 2-16:1) + phosphatidylethanolamine (1-16:0, 2-16:1) ⇌ triglyceride (1-18:0, 2-16:1, 3-16:1) + 1-acylglycerophosphoethanolamine (16:0) | system | 2.3.1.158 | KQC41346.1 | -
PE (1-16:1, 2-16:1) diacylglycerol (1-18:0, 2-16:1) acyltransferase, ER membrane | diglyceride (1-18:0, 2-16:1) + phosphatidylethanolamine (1-16:1, 2-16:1) ⇌ triglyceride (1-18:0, 2-16:1, 3-16:1) + 1-acylglycerophosphoethanolamine (16:1) | system | 2.3.1.158 | KQC41346.1 | -
PE (1-18:0, 2-16:1) diacylglycerol (1-18:0, 2-16:1) acyltransferase, ER membrane | diglyceride (1-18:0, 2-16:1) + phosphatidylethanolamine (1-18:0, 2-16:1) ⇌ triglyceride (1-18:0, 2-16:1, 3-16:1) + 1-acylglycerophosphoethanolamine (18:0) | system | 2.3.1.158 | KQC41346.1 | -
PE (1-18:1, 2-16:1) diacylglycerol (1-18:0, 2-16:1) acyltransferase, ER membrane | diglyceride (1-18:0, 2-16:1) + phosphatidylethanolamine (1-18:1, 2-16:1) ⇌ triglyceride (1-18:0, 2-16:1, 3-16:1) + 1-acylglycerophosphoethanolamine (18:1) | system | 2.3.1.158 | KQC41346.1 | -
PC (1-16:0, 2-16:1) diacylglycerol (1-18:0, 2-16:1) acyltransferase, ER membrane | diglyceride (1-18:0, 2-16:1) + phosphatidylcholine (1-16:0, 2-16:1) ⇌ triglyceride (1-18:0, 2-16:1, 3-16:1) + 1-acylglycerophosphocholine (16:0) | system | 2.3.1.158 | KQC41346.1 | -
PC (1-16:1, 2-16:1) diacylglycerol (1-18:0, 2-16:1) acyltransferase, ER membrane | diglyceride (1-18:0, 2-16:1) + phosphatidylcholine (1-16:1, 2-16:1) ⇌ triglyceride (1-18:0, 2-16:1, 3-16:1) + 1-acylglycerophosphocholine (16:1) | system | 2.3.1.158 | KQC41346.1 | -
PC (1-18:0, 2-16:1) diacylglycerol (1-18:0, 2-16:1) acyltransferase, ER membrane | diglyceride (1-18:0, 2-16:1) + phosphatidylcholine (1-18:0, 2-16:1) ⇌ triglyceride (1-18:0, 2-16:1, 3-16:1) + 1-acylglycerophosphocholine (18:0) | system | 2.3.1.158 | KQC41346.1 | -
TAG lipase (1-18:0, 2-16:1, 3-16:1), lipid particle | H2O + triglyceride (1-18:0, 2-16:1, 3-16:1) → H+ + palmitoleate + diglyceride (1-18:0, 2-16:1) | system | 3.1.1.-, 3.1.1.3 | KQC41069.1 or KQC42058.1 or KQC42546.1 or KQC45605.1 | -
diacylglycerol acyltransferase (1-18:0, 2-16:1, 3-16:0), ER membrane | palmitoyl-CoA + diglyceride (1-18:0, 2-16:1) → coenzyme A + triglyceride (1-18:0, 2-16:1, 3-16:0) | system | 2.3.1.20, 2.3.1.22, 2.3.1.26 | KQC40924.1 or KQC41335.1 or KQC45231.1 | -
TAG lipase (1-18:0, 2-16:1, 3-16:0), lipid particle | H2O + triglyceride (1-18:0, 2-16:1, 3-16:0) → H+ + palmitate + diglyceride (1-18:0, 2-16:1) | system | 3.1.1.-, 3.1.1.3 | KQC41069.1 or KQC42058.1 or KQC42546.1 or KQC45605.1 | -
diacylglycerol acyltransferase (1-18:0, 2-16:1, 3-16:1), ER membrane | palmitoleoyl-CoA(4-) + diglyceride (1-18:0, 2-16:1) → coenzyme A + triglyceride (1-18:0, 2-16:1, 3-16:1) | system | 2.3.1.20, 2.3.1.22, 2.3.1.26 | KQC40924.1 or KQC41335.1 or KQC45231.1 | -
diacylglycerol acyltransferase (1-18:0, 2-16:1, 3-18:0), ER membrane | stearoyl-CoA + diglyceride (1-18:0, 2-16:1) → coenzyme A + triglyceride (1-18:0, 2-16:1, 3-18:0) | system | 2.3.1.20, 2.3.1.22, 2.3.1.26 | KQC40924.1 or KQC41335.1 or KQC45231.1 | -
TAG lipase (1-18:0, 2-16:1, 3-18:0), lipid particle | H2O + triglyceride (1-18:0, 2-16:1, 3-18:0) → H+ + stearate + diglyceride (1-18:0, 2-16:1) | system | 3.1.1.-, 3.1.1.3 | KQC41069.1 or KQC42058.1 or KQC42546.1 or KQC45605.1 | -
diacylglycerol acyltransferase (1-18:0, 2-16:1, 3-18:1), ER membrane | oleoyl-CoA + diglyceride (1-18:0, 2-16:1) → coenzyme A + triglyceride (1-18:0, 2-16:1, 3-18:1) | system | 2.3.1.20, 2.3.1.22, 2.3.1.26 | KQC40924.1 or KQC41335.1 or KQC45231.1 | -
PE (1-16:0, 2-18:1) diacylglycerol (1-18:0, 2-16:1) acyltransferase, ER membrane | diglyceride (1-18:0, 2-16:1) + phosphatidylethanolamine (1-16:0, 2-18:1) ⇌ triglyceride (1-18:0, 2-16:1, 3-18:1) + 1-acylglycerophosphoethanolamine (16:0) | system | 2.3.1.158 | KQC41346.1 | -
PE (1-16:1, 2-18:1) diacylglycerol (1-18:0, 2-16:1) acyltransferase, ER membrane | diglyceride (1-18:0, 2-16:1) + phosphatidylethanolamine (1-16:1, 2-18:1) ⇌ triglyceride (1-18:0, 2-16:1, 3-18:1) + 1-acylglycerophosphoethanolamine (16:1) | system | 2.3.1.158 | KQC41346.1 | -
PE (1-18:0, 2-18:1) diacylglycerol (1-18:0, 2-16:1) acyltransferase, ER membrane | diglyceride (1-18:0, 2-16:1) + phosphatidylethanolamine (1-18:0, 2-18:1) ⇌ triglyceride (1-18:0, 2-16:1, 3-18:1) + 1-acylglycerophosphoethanolamine (18:0) | system | 2.3.1.158 | KQC41346.1 | -
PE (1-18:1, 2-18:1) diacylglycerol (1-18:0, 2-16:1) acyltransferase, ER membrane | diglyceride (1-18:0, 2-16:1) + phosphatidylethanolamine (1-18:1, 2-18:1) ⇌ triglyceride (1-18:0, 2-16:1, 3-18:1) + 1-acylglycerophosphoethanolamine (18:1) | system | 2.3.1.158 | KQC41346.1 | -
PC (1-16:0, 2-18:1) diacylglycerol (1-18:0, 2-16:1) acyltransferase, ER membrane | diglyceride (1-18:0, 2-16:1) + phosphatidylcholine (1-16:0, 2-18:1) ⇌ triglyceride (1-18:0, 2-16:1, 3-18:1) + 1-acylglycerophosphocholine (16:0) | system | 2.3.1.158 | KQC41346.1 | -
PC (1-16:1, 2-18:1) diacylglycerol (1-18:0, 2-16:1) acyltransferase, ER membrane | diglyceride (1-18:0, 2-16:1) + phosphatidylcholine (1-16:1, 2-18:1) ⇌ triglyceride (1-18:0, 2-16:1, 3-18:1) + 1-acylglycerophosphocholine (16:1) | system | 2.3.1.158 | KQC41346.1 | -
PC (1-18:0, 2-18:1) diacylglycerol (1-18:0, 2-16:1) acyltransferase, ER membrane | diglyceride (1-18:0, 2-16:1) + phosphatidylcholine (1-18:0, 2-18:1) ⇌ triglyceride (1-18:0, 2-16:1, 3-18:1) + 1-acylglycerophosphocholine (18:0) | system | 2.3.1.158 | KQC41346.1 | -
PC (1-18:1, 2-18:1) diacylglycerol (1-18:0, 2-16:1) acyltransferase, ER membrane | diglyceride (1-18:0, 2-16:1) + phosphatidylcholine (1-18:1, 2-18:1) ⇌ triglyceride (1-18:0, 2-16:1, 3-18:1) + 1-acylglycerophosphocholine (18:1) | system | 2.3.1.158 | KQC41346.1 | -
TAG lipase (1-18:0, 2-16:1, 3-18:1), lipid particle | H2O + triglyceride (1-18:0, 2-16:1, 3-18:1) → H+ + oleate + diglyceride (1-18:0, 2-16:1) | system | 3.1.1.-, 3.1.1.3 | KQC41069.1 or KQC42058.1 or KQC42546.1 or KQC45605.1 | -
DAG lipase (1-18:0, 2-16:1), lipid particle | H2O + diglyceride (1-18:0, 2-16:1) → H+ + palmitoleate + 1-monoglyceride (18:0) | system | 3.1.1.3 | KQC42058.1 | -
MAG lipase (1-18:0), lipid particle | H2O + 1-monoglyceride (18:0) → glycerol + H+ + stearate | system | 3.1.1.23 | KQC42716.1 | -
PC (1-18:1, 2-16:1) diacylglycerol (1-18:1, 2-16:1) acyltransferase, ER membrane | diglyceride (1-18:1, 2-16:1) + phosphatidylcholine (1-18:1, 2-16:1) ⇌ triglyceride (1-18:1, 2-16:1, 3-16:1) + 1-acylglycerophosphocholine (18:1) | system | 2.3.1.158 | KQC41346.1 | -
PE (1-16:0, 2-16:1) diacylglycerol (1-18:1, 2-16:1) acyltransferase, ER membrane | diglyceride (1-18:1, 2-16:1) + phosphatidylethanolamine (1-16:0, 2-16:1) ⇌ triglyceride (1-18:1, 2-16:1, 3-16:1) + 1-acylglycerophosphoethanolamine (16:0) | system | 2.3.1.158 | KQC41346.1 | -